The Consensus Genome-Scale Metabolic Model of Yeast (hongzhonglu/digital_cell_course): Sulfur metabolism
Organism: Saccharomyces cerevisiae S288C
12 reactions and 11 genes.

- hydrogen cyanide + thiosulfate ⇌ 2 H+ + sulphite + thiocyanate in the mitochondrion. thiosulfate:cyanide sulfurtranserase (EC 2.8.1.1, 2.8.1.-), encoded by TUM1 [YOR251C] or RDL1 [YOR285W] or RDL2 [YOR286W]. added after new annotation (PR #142) | MetaNetX ID curated (PR #220) | model.S(606,3687) curated (PR #222)
- H2O + NAD + hypotaurine → H+ + NADH + taurine in the cytoplasm. hypotaurine:NAD+ oxidoreductase (EC 1.8.1.3), no gene assigned. added after the Biolog update (PR #149); rhea:17385;cysteamine S-phosphate_P Source
- FMNH2 + oxygen + 2-hydroxyethane-1-sulfonate → FMN + glycolaldehyde + 2 H+ + H2O + sulphite in the cytoplasm. FMNH2-dependent alkanesulfonate monooxygenase (EC 1.14.14.5), no gene assigned. added after the Biolog update (PR #149); rhea:29715;2-hydroxyethane-1-sulfonate_S Source | model.S(601,3793) curated (PR #222)
- 4 H+ + 3 NADPH + sulphite → 3 H2O + hydrogen sulfide + 3 NADP(+) in the cytoplasm. sulfite reductase (NADPH2) (EC 1.8.1.2), encoded by MET10 [YFR030W] and MET5 [YJR137C]. model.S(601,786) curated (PR #222)
- hydrogen sulfide + 2 oxygen → H+ + sulphate in the cytoplasm. Hydrogen sulfide oxidation, no gene assigned. added after the Biolog update (PR #149); general sulfur metabolism_S Source
- ADP + H+ + sulphate → 5'-adenylyl sulfate + phosphate in the cytoplasm. sulfate adenylyltransferase (ADP) (EC 2.7.7.5, 2.7.7.53), encoded by APA1 [YCL050C]. PMID 2556364.
- 5'-adenylyl sulfate + ATP → 3'-phospho-5'-adenylyl sulfate + ADP + H+ in the cytoplasm. adenylyl-sulfate kinase (EC 2.7.1.25), encoded by MET14 [YKL001C]. PMID 1654509.
- 3'-phospho-5'-adenylyl sulfate + TRX1 → adenosine 3',5'-bismonophosphate + H+ + sulphite + TRX1 disulphide in the cytoplasm. phosphoadenylyl-sulfate reductase (thioredoxin) (EC 1.8.4.8), encoded by (TRX2 [YGR209C] and MET16 [YPR167C]) or (TRX1 [YLR043C] and MET16 [YPR167C]). PMID 2203779. model.S(601,680) curated (PR #222)
- adenosine 3',5'-bismonophosphate + H2O → AMP + phosphate in the cytoplasm. 3',5'-bisphosphate nucleotidase (EC 3.1.3.7), encoded by MET22 [YOL064C]. PMID 7809627.
- TRX1 + 3-mercaptopyruvate ⇌ hydrogen sulfide + pyruvate + TRX1 disulphide in the cytoplasm. 3-mercaptopyruvate sulfurtransferase (EC 2.8.1.2), encoded by TUM1 [YOR251C]. Sulfur volatiles curation (PR #296)
- H2O + trithionate ⇌ sulphate + thiosulfate in the cytoplasm. trithionate thiosulfohydrolase (EC 3.12.1.1), no gene assigned. Sulfur volatiles curation (PR #296)
- 2-oxoglutarate + L-cysteine ⇌ L-glutamate + 3-mercaptopyruvate in the cytoplasm. L-cysteine:2-oxoglutarate aminotransferase (EC 2.6.1.1), no gene assigned. Sulfur volatiles curation (PR #296)

Genes: MET22, MET14, TRX2, MET16, TRX1, APA1, MET10, MET5, TUM1, RDL1, RDL2